One subsystem of output_orthofinder_from_LF82 (PaulineGHG/aucomana), a genome-scale metabolic model of an organism or community that the file does not name: 7 reactions and 9 genes.

reaction | equation | compartment | EC | gene rule | PMID
enolase | 2-phospho-D-glycerate ⇌ H2O + phosphoenolpyruvate | cytosol | - | ECIAI1_2887 | -
Pyruvate kinase II | H+ + phosphoenolpyruvate + ADP → pyruvate + ATP | cytosol | - | (ECIAI1_1927) or (ECIAI1_1728) | -
glyceraldehyde-3-phosphate dehydrogenase c | D-glyceraldehyde 3-phosphate + phosphate + NAD+ ⇌ H+ + 3-phospho-D-glyceroyl phosphate + NADH | cytosol | - | (ECIAI1_1411) or (ECIAI1_1843) | -
Phosphoglycerate kinase | 3-phospho-D-glycerate + ATP ⇌ 3-phospho-D-glyceroyl phosphate + ADP | cytosol | - | ECIAI1_3046 | -
glucose-6-phosphate 1-dehydrogenase | D-glucopyranose 6-phosphate + NADP+ → 6-phospho D-glucono-1,5-lactone + NADPH + H+ | cytosol | - | ECIAI1_1925 | -
6-phosphogluconolactonase | 6-phospho D-glucono-1,5-lactone + H2O → H+ + D-gluconate 6-phosphate | cytosol | - | ECIAI1_0735 | -
phosphoglycerate mutase gpmB | 2-phospho-D-glycerate ⇌ 3-phospho-D-glycerate | cytosol | - | ECIAI1_4620 | -

Genes: ECIAI1_2887, ECIAI1_0735, ECIAI1_1411, ECIAI1_1843, ECIAI1_1925, ECIAI1_1927, ECIAI1_1728, ECIAI1_3046, ECIAI1_4620

Subsystem: Entner-Doudoroff pathway I